# Biosynthesis of secondary metabolites - Tenericutes bacterium MZ-XQ
KEGG pathway tbz01110
Organism: Tenericutes bacterium MZ-XQ (Prokaryotes > Bacteria > Mycoplasmatota > unclassified Tenericutes)
Projected from a reference pathway through KEGG orthologs, so not all of it need apply to this organism.
Class: Pathway map

Histidine biosynthesis, PRPP => histidine (module M00026, complete in this genome)
1) 5-Phospho-alpha-D-ribose 1-diphosphate <=> 1-(5-Phospho-D-ribosyl)-ATP. 1-(5-Phospho-D-ribosyl)-ATP + Diphosphate <=> ATP + 5-Phospho-alpha-D-ribose 1-diphosphate (R01071, EC 2.4.2.17). Catalysed by ATP phosphoribosyltransferase: BK011_09615; ATP phosphoribosyltransferase regulatory subunit: BK011_09620.
2) 1-(5-Phospho-D-ribosyl)-ATP <=> Phosphoribosyl-AMP. 1-(5-Phospho-D-ribosyl)-ATP + H2O <=> Phosphoribosyl-AMP + Diphosphate (R04035, EC 3.6.1.31). Catalysed by phosphoribosyl-AMP cyclohydrolase / phosphoribosyl-ATP pyrophosphohydrolase: BK011_09580.
3) Phosphoribosyl-AMP <=> 5-(5-Phospho-D-ribosylaminoformimino)-1-(5-phosphoribosyl)-imidazole-4-carboxamide. Phosphoribosyl-AMP + H2O <=> 5-(5-Phospho-D-ribosylaminoformimino)-1-(5-phosphoribosyl)-imidazole-4-carboxamide (R04037, EC 3.5.4.19). Catalysed by phosphoribosyl-AMP cyclohydrolase / phosphoribosyl-ATP pyrophosphohydrolase: BK011_09580.
4) 5-(5-Phospho-D-ribosylaminoformimino)-1-(5-phosphoribosyl)-imidazole-4-carboxamide <=> N-(5'-Phospho-D-1'-ribulosylformimino)-5-amino-1-(5''-phospho-D-ribosyl)-4-imidazolecarboxamide (R04640, EC 5.3.1.16). Catalysed by phosphoribosylformimino-5-aminoimidazole carboxamide ribotide isomerase: BK011_09590.
5) N-(5'-Phospho-D-1'-ribulosylformimino)-5-amino-1-(5''-phospho-D-ribosyl)-4-imidazolecarboxamide <=> D-erythro-1-(Imidazol-4-yl)glycerol 3-phosphate. N-(5'-Phospho-D-1'-ribulosylformimino)-5-amino-1-(5''-phospho-D-ribosyl)-4-imidazolecarboxamide + L-Glutamine <=> D-erythro-1-(Imidazol-4-yl)glycerol 3-phosphate + 1-(5'-Phosphoribosyl)-5-amino-4-imidazolecarboxamide + L-Glutamate (R04558, EC 4.3.2.10). Catalysed by imidazole glycerol-phosphate synthase subunit HisF: BK011_09585; imidazole glycerol-phosphate synthase subunit HisH: BK011_09595.
6) D-erythro-1-(Imidazol-4-yl)glycerol 3-phosphate <=> 3-(Imidazol-4-yl)-2-oxopropyl phosphate. D-erythro-1-(Imidazol-4-yl)glycerol 3-phosphate <=> 3-(Imidazol-4-yl)-2-oxopropyl phosphate + H2O (R03457, EC 4.2.1.19). Catalysed by imidazoleglycerol-phosphate dehydratase: hisB (BK011_09600).
7) 3-(Imidazol-4-yl)-2-oxopropyl phosphate <=> L-Histidinol phosphate. L-Histidinol phosphate + 2-Oxoglutarate <=> 3-(Imidazol-4-yl)-2-oxopropyl phosphate + L-Glutamate (R03243, EC 2.6.1.9). Catalysed by histidinol-phosphate aminotransferase: BK011_09605.
8) L-Histidinol phosphate <=> L-Histidinol. L-Histidinol phosphate + H2O <=> L-Histidinol + Orthophosphate (R03013, EC 3.1.3.15). Catalysed by histidinol-phosphatase (PHP family): BK011_09575.
9) L-Histidinol <=> L-Histidinal. L-Histidinol + NAD+ <=> L-Histidinal + NADH + H+ (R03012, EC 1.1.1.23). Catalysed by histidinol dehydrogenase: BK011_09610.
10) L-Histidinal <=> L-Histidine. L-Histidinal + H2O + NAD+ <=> L-Histidine + NADH + H+ (R01163, EC 1.1.1.23). Catalysed by histidinol dehydrogenase: BK011_09610.

Cysteine biosynthesis, serine => cysteine (module M00021, complete in this genome)
1) L-Serine <=> O-Acetyl-L-serine. L-Serine + Acetyl-CoA <=> O-Acetyl-L-serine + CoA (R00586, EC 2.3.1.30). Catalysed by serine O-acetyltransferase: BK011_04665.
2) O-Acetyl-L-serine + Hydrogen sulfide <=> L-Cysteine. O-Acetyl-L-serine + Hydrogen sulfide <=> L-Cysteine + Acetate (R00897, EC 2.5.1.47). Catalysed by cysteine synthase: BK011_04670, BK011_09985.

C5 isoprenoid biosynthesis, non-mevalonate pathway (module M00096, partly present)
1) D-Glyceraldehyde 3-phosphate + Pyruvate <=> 1-Deoxy-D-xylulose 5-phosphate. Pyruvate + D-Glyceraldehyde 3-phosphate <=> 1-Deoxy-D-xylulose 5-phosphate + CO2 (R05636, EC 2.2.1.7). Catalysed by 1-deoxy-D-xylulose-5-phosphate synthase: BK011_03030.
2) 1-Deoxy-D-xylulose 5-phosphate <=> 2-C-Methyl-D-erythritol 4-phosphate. 2-C-Methyl-D-erythritol 4-phosphate + NADP+ <=> 1-Deoxy-D-xylulose 5-phosphate + NADPH + H+ (R05688, EC 1.1.1.267). Catalysed by 1-deoxy-D-xylulose-5-phosphate reductoisomerase: BK011_08140.
3) 2-C-Methyl-D-erythritol 4-phosphate <=> 4-(Cytidine 5'-diphospho)-2-C-methyl-D-erythritol. 2-C-Methyl-D-erythritol 4-phosphate + CTP <=> 4-(Cytidine 5'-diphospho)-2-C-methyl-D-erythritol + Diphosphate (R05633, EC 2.7.7.60). Catalysed by 2-C-methyl-D-erythritol 4-phosphate cytidylyltransferase / 2-C-methyl-D-erythritol 2,4-cyclodiphosphate synthase: BK011_00180.
4) 4-(Cytidine 5'-diphospho)-2-C-methyl-D-erythritol <=> 2-Phospho-4-(cytidine 5'-diphospho)-2-C-methyl-D-erythritol. 4-(Cytidine 5'-diphospho)-2-C-methyl-D-erythritol + ATP <=> 2-Phospho-4-(cytidine 5'-diphospho)-2-C-methyl-D-erythritol + ADP (R05634, EC 2.7.1.148). Catalysed by 4-diphosphocytidyl-2-C-methyl-D-erythritol kinase: BK011_00120.
5) 2-Phospho-4-(cytidine 5'-diphospho)-2-C-methyl-D-erythritol <=> 2-C-Methyl-D-erythritol 2,4-cyclodiphosphate. 2-Phospho-4-(cytidine 5'-diphospho)-2-C-methyl-D-erythritol <=> 2-C-Methyl-D-erythritol 2,4-cyclodiphosphate + CMP (R05637, EC 4.6.1.12). Catalysed by 2-C-methyl-D-erythritol 4-phosphate cytidylyltransferase / 2-C-methyl-D-erythritol 2,4-cyclodiphosphate synthase: BK011_00180.
6) 2-C-Methyl-D-erythritol 2,4-cyclodiphosphate <=> 1-Hydroxy-2-methyl-2-butenyl 4-diphosphate. 2-C-Methyl-D-erythritol 2,4-cyclodiphosphate + 2 Reduced ferredoxin <=> 1-Hydroxy-2-methyl-2-butenyl 4-diphosphate + H2O + 2 Oxidized ferredoxin (R08689, EC 1.17.7.1). Catalysed by (E)-4-hydroxy-3-methylbut-2-enyl-diphosphate synthase: BK011_06280. Alternatively: 1-Hydroxy-2-methyl-2-butenyl 4-diphosphate + H2O + Oxidized flavodoxin <=> 2-C-Methyl-D-erythritol 2,4-cyclodiphosphate + Reduced flavodoxin (R10859, EC 1.17.7.3). Catalysed by (E)-4-hydroxy-3-methylbut-2-enyl-diphosphate synthase: BK011_06280.
7) 1-Hydroxy-2-methyl-2-butenyl 4-diphosphate <=> Isopentenyl diphosphate. 1-Hydroxy-2-methyl-2-butenyl 4-diphosphate + 2 Reduced ferredoxin + 2 H+ <=> Isopentenyl diphosphate + 2 Oxidized ferredoxin + H2O (R05884, EC 1.17.7.4). Catalysed by 4-hydroxy-3-methylbut-2-en-1-yl diphosphate reductase: BK011_03010.
8) Isopentenyl diphosphate <=> Dimethylallyl diphosphate. Reaction R01123. No gene is listed for this step.

Shikimate pathway, phosphoenolpyruvate + erythrose-4P => chorismate (module M00022, partly present)
1) Phosphoenolpyruvate + D-Erythrose 4-phosphate <=> 2-Dehydro-3-deoxy-D-arabino-heptonate 7-phosphate. Phosphoenolpyruvate + D-Erythrose 4-phosphate + H2O <=> 2-Dehydro-3-deoxy-D-arabino-heptonate 7-phosphate + Orthophosphate (R01826, EC 2.5.1.54). Catalysed by 3-deoxy-7-phosphoheptulonate synthase: BK011_04950.
2) 2-Dehydro-3-deoxy-D-arabino-heptonate 7-phosphate <=> 3-Dehydroquinate. 2-Dehydro-3-deoxy-D-arabino-heptonate 7-phosphate <=> 3-Dehydroquinate + Orthophosphate (R03083, EC 4.2.3.4). Catalysed by 3-dehydroquinate synthase: BK011_04940.
3) 3-Dehydroquinate <=> 3-Dehydroshikimate. 3-Dehydroquinate <=> 3-Dehydroshikimate + H2O (R03084, EC 4.2.1.10). Catalysed by 3-dehydroquinate dehydratase II: BK011_04075.
4) 3-Dehydroshikimate <=> Shikimate. Reaction R02413. No gene is listed for this step.
5) Shikimate <=> Shikimate 3-phosphate. ATP + Shikimate <=> ADP + Shikimate 3-phosphate (R02412, EC 2.7.1.71). Catalysed by shikimate kinase: BK011_04080.
6) Shikimate 3-phosphate <=> 5-O-(1-Carboxyvinyl)-3-phosphoshikimate. Phosphoenolpyruvate + Shikimate 3-phosphate <=> Orthophosphate + 5-O-(1-Carboxyvinyl)-3-phosphoshikimate (R03460, EC 2.5.1.19). Catalysed by 3-phosphoshikimate 1-carboxyvinyltransferase: BK011_04935.
7) 5-O-(1-Carboxyvinyl)-3-phosphoshikimate <=> Chorismate. 5-O-(1-Carboxyvinyl)-3-phosphoshikimate <=> Chorismate + Orthophosphate (R01714, EC 4.2.3.5). Catalysed by chorismate synthase: BK011_04920.

Trehalose biosynthesis, D-glucose-1P => trehalose (module M00565, partly present)
1) D-Glucose 1-phosphate <=> ADP-glucose. ATP + D-Glucose 1-phosphate <=> Diphosphate + ADP-glucose (R00948, EC 2.7.7.27). Catalysed by glucose-1-phosphate adenylyltransferase: BK011_06175.
2) ADP-glucose <=> Amylose. ADP-glucose + Amylose <=> ADP + Amylose (R02421, EC 2.4.1.21). Catalysed by starch synthase: BK011_02995, BK011_06170.
3) Amylose <=> Starch (R02110, EC 2.4.1.18). Catalysed by 1,4-alpha-glucan branching enzyme: BK011_07400.
4) Starch <=> Maltodextrin. Reaction R11261. No gene is listed for this step.
5) Maltodextrin <=> 1-alpha-D-[(1->4)-alpha-D-Glucosyl](n-1)-alpha-D-glucopyranoside. Reaction R01824. No gene is listed for this step.
6) 1-alpha-D-[(1->4)-alpha-D-Glucosyl](n-1)-alpha-D-glucopyranoside <=> alpha,alpha-Trehalose. Reaction R11256. No gene is listed for this step.

dTDP-L-Rha biosynthesis, Glc-1P => dTDP-L-Rha (module M00793, partly present)
1) D-Glucose 1-phosphate <=> dTDP-glucose. dTTP + D-Glucose 1-phosphate <=> Diphosphate + dTDP-glucose (R02328, EC 2.7.7.24). Catalysed by glucose-1-phosphate thymidylyltransferase: BK011_02390.
2) dTDP-glucose <=> dTDP-4-oxo-6-deoxy-D-glucose. dTDP-glucose <=> dTDP-4-oxo-6-deoxy-D-glucose + H2O (R06513, EC 4.2.1.46). Catalysed by dTDP-glucose 4,6-dehydratase: BK011_02385.
3) dTDP-4-oxo-6-deoxy-D-glucose <=> dTDP-4-dehydro-beta-L-rhamnose (R06514, EC 5.1.3.13). Catalysed by dTDP-4-dehydrorhamnose 3,5-epimerase: BK011_02360.
4) dTDP-4-dehydro-beta-L-rhamnose <=> dTDP-L-rhamnose. Reaction R02777. No gene is listed for this step.

Further reactions
* Acetyl-CoA <=> Acetoacetyl-CoA. 2 Acetyl-CoA <=> CoA + Acetoacetyl-CoA (R00238, EC 2.3.1.9). Catalysed by acetyl-CoA C-acetyltransferase: BK011_05245, BK011_09795.
* 3-Methyl-2-oxobutanoic acid <=> L-Valine. L-Valine + 2-Oxoglutarate <=> 3-Methyl-2-oxobutanoic acid + L-Glutamate (R01214, EC 2.6.1.42). Catalysed by branched-chain amino acid aminotransferase: BK011_02020.
* (S)-3-Methyl-2-oxopentanoic acid <=> L-Isoleucine. L-Isoleucine + 2-Oxoglutarate <=> (S)-3-Methyl-2-oxopentanoic acid + L-Glutamate (R02199, EC 2.6.1.42). Catalysed by branched-chain amino acid aminotransferase: BK011_02020.
* Coproporphyrinogen III <=> Protoporphyrinogen IX. Coproporphyrinogen III + 2 S-Adenosyl-L-methionine <=> Protoporphyrinogen IX + 2 CO2 + 2 L-Methionine + 2 5'-Deoxyadenosine (R06895, EC 1.3.98.3). Catalysed by oxygen-independent coproporphyrinogen III oxidase: BK011_05320.
* Protoporphyrinogen IX <=> Protoporphyrin. Protoporphyrinogen IX + 3 Quinone <=> Protoporphyrin + 3 Hydroquinone (R09489, EC 1.3.5.3). Catalysed by menaquinone-dependent protoporphyrinogen oxidase: BK011_02825.
* 2-Phosphoglycolate <=> Glycolate. 2-Phosphoglycolate + H2O <=> Glycolate + Orthophosphate (R01334, EC 3.1.3.18). Catalysed by phosphoglycolate phosphatase: BK011_05810, BK011_07100.
* Glycine <=> L-Serine. 5,10-Methylenetetrahydrofolate + Glycine + H2O <=> Tetrahydrofolate + L-Serine (R00945, EC 2.1.2.1). Catalysed by glycine hydroxymethyltransferase: glyA (BK011_00855).
* Glycine <=> Ammonia. Glycine + Tetrahydrofolate + NAD+ <=> 5,10-Methylenetetrahydrofolate + Ammonia + CO2 + NADH + H+ (R01221, EC 1.4.1.27). Catalysed by glycine cleavage system P protein (glycine dehydrogenase) subunit 1: BK011_04340; glycine cleavage system P protein (glycine dehydrogenase) subunit 2: BK011_04345; dihydrolipoyl dehydrogenase: BK011_09840; glycine cleavage system T protein (aminomethyltransferase): BK011_04330; glycine cleavage system H protein: BK011_04335.
* 5-Amino-6-(5'-phospho-D-ribitylamino)uracil <=> 5-Amino-6-(1-D-ribitylamino)uracil. 5-Amino-6-(5'-phospho-D-ribitylamino)uracil + H2O <=> 5-Amino-6-(1-D-ribitylamino)uracil + Orthophosphate (R07280, EC 3.1.3.104). Catalysed by 5-amino-6-(5-phospho-D-ribitylamino)uracil phosphatase: BK011_04530.
* Riboflavin <=> FMN. ATP + Riboflavin <=> ADP + FMN (R00549, EC 2.7.1.26). Catalysed by riboflavin kinase / FMN adenylyltransferase: BK011_05440.
* FMN <=> FAD. ATP + FMN <=> Diphosphate + FAD (R00161, EC 2.7.7.2). Catalysed by riboflavin kinase / FMN adenylyltransferase: BK011_05440.
* D-Fructose 6-phosphate <=> D-Mannose 6-phosphate. D-Mannose 6-phosphate <=> D-Fructose 6-phosphate (R00772, EC 5.3.1.8). Catalysed by mannose-6-phosphate isomerase: BK011_02530.
* Anthraniloyl-CoA <=> 2-Methylquinolin-4-ol. Anthraniloyl-CoA + 2 Malonyl-CoA <=> 2-Methylquinolin-4-ol + 3 CO2 + 3 CoA (R12049, EC 2.3.1.-). Catalysed by acyl carrier protein: BK011_07360.
* Indoleglycerol phosphate <=> Indole. Indoleglycerol phosphate <=> Indole + D-Glyceraldehyde 3-phosphate (R02340, EC 4.2.1.20). Catalysed by tryptophan synthase beta chain: BK011_07675.
* L-Methionine <=> S-Adenosyl-L-methionine. Orthophosphate + Diphosphate + S-Adenosyl-L-methionine <=> ATP + L-Methionine + H2O (R00177, EC 2.5.1.6). Catalysed by S-adenosylmethionine synthetase: BK011_03800.
* L-Aspartate <=> 4-Phospho-L-aspartate. ATP + L-Aspartate <=> ADP + 4-Phospho-L-aspartate (R00480, EC 2.7.2.4). Catalysed by aspartate kinase: BK011_09045.
* 4-Phospho-L-aspartate <=> L-Aspartate 4-semialdehyde. L-Aspartate 4-semialdehyde + Orthophosphate + NADP+ <=> 4-Phospho-L-aspartate + NADPH + H+ (R02291, EC 1.2.1.11). Catalysed by aspartate-semialdehyde dehydrogenase: BK011_09050.
* Ammonia <=> L-Glutamine. ATP + L-Glutamate + Ammonia <=> ADP + Orthophosphate + L-Glutamine (R00253, EC 6.3.1.2). Catalysed by glutamine synthetase: BK011_02050.
* Carbamoyl phosphate <=> L-Citrulline. Carbamoyl phosphate + L-Ornithine <=> Orthophosphate + L-Citrulline (R01398, EC 2.1.3.3). Catalysed by ornithine carbamoyltransferase: BK011_05560.
* Indoleglycerol phosphate <=> L-Tryptophan. L-Serine + Indoleglycerol phosphate <=> L-Tryptophan + D-Glyceraldehyde 3-phosphate + H2O (R02722, EC 4.2.1.20). Catalysed by tryptophan synthase beta chain: BK011_07675.
* Prephenate <=> Phenylpyruvate. Prephenate <=> Phenylpyruvate + H2O + CO2 (R01373, EC 4.2.1.51). Catalysed by prephenate dehydratase: BK011_09780.
* Phenylpyruvate <=> L-Phenylalanine. L-Phenylalanine + 2-Oxoglutarate <=> Phenylpyruvate + L-Glutamate (R00694, EC 2.6.1.9). Catalysed by histidinol-phosphate aminotransferase: BK011_09605.
* L-Ornithine <=> D-Ornithine (R00672, EC 5.1.1.12). Catalysed by ornithine racemase: BK011_05570.
* L-Arogenate <=> L-Phenylalanine. L-Arogenate <=> L-Phenylalanine + H2O + CO2 (R00691, EC 4.2.1.51). Catalysed by prephenate dehydratase: BK011_09780.
* trans,trans-Farnesyl diphosphate <=> di-trans,poly-cis-Undecaprenyl diphosphate. trans,trans-Farnesyl diphosphate + 8 Isopentenyl diphosphate <=> di-trans,poly-cis-Undecaprenyl diphosphate + 8 Diphosphate (R06447, EC 2.5.1.31). Catalysed by undecaprenyl diphosphate synthase: BK011_08150.
* S-Farnesyl protein <=> Protein C-terminal S-farnesyl-L-cysteine. S-Farnesyl protein + H2O <=> Protein C-terminal S-farnesyl-L-cysteine + Peptide (R09845, EC 3.4.24.84). Catalysed by STE24 endopeptidase: BK011_09960.
* Acyl-carrier protein + Malonyl-CoA <=> Malonyl-[acyl-carrier protein]. Malonyl-CoA + Acyl-carrier protein <=> CoA + Malonyl-[acyl-carrier protein] (R01626, EC 2.3.1.39). Catalysed by [acyl-carrier-protein] S-malonyltransferase: BK011_03430.
* Acetyl-CoA <=> Malonyl-CoA. ATP + Acetyl-CoA + HCO3- <=> ADP + Orthophosphate + Malonyl-CoA (R00742, EC 6.4.1.2). Catalysed by acetyl-CoA carboxylase, biotin carboxylase subunit: BK011_03455; acetyl-CoA carboxylase carboxyl transferase subunit alpha: BK011_03445; acetyl-CoA carboxylase carboxyl transferase subunit beta: BK011_03450; acetyl-CoA carboxylase biotin carboxyl carrier protein: BK011_03460.
* Acetaldehyde <=> Acetate. Acetaldehyde + NAD+ + H2O <=> Acetate + NADH + H+ (R00710, EC 1.2.1.3). Catalysed by aldehyde dehydrogenase (NAD+): BK011_10045.
* cis-beta-D-Glucosyl-2-hydroxycinnamate <=> cis-2-Hydroxycinnamate. cis-beta-D-Glucosyl-2-hydroxycinnamate + H2O <=> cis-2-Hydroxycinnamate + D-Glucose (R04998, EC 3.2.1.21). Catalysed by beta-glucosidase: BK011_00235, BK011_00800, BK011_09360.
* Malonyl-CoA <=> Dodecanoyl-[acyl-carrier protein]. Malonyl-CoA + Acetyl-CoA <=> Dodecanoyl-[acyl-carrier protein] (R11671). Catalysed by 3-oxoacyl-[acyl-carrier protein] reductase: BK011_03425, BK011_05250; [acyl-carrier-protein] S-malonyltransferase: BK011_03430.
* Pyruvate <=> Phosphoenolpyruvate. ATP + Pyruvate <=> ADP + Phosphoenolpyruvate (R00200, EC 2.7.1.40). Catalysed by pyruvate kinase: BK011_07935.
* Pyruvate <=> Acetyl-CoA. Pyruvate + CoA + NAD+ <=> Acetyl-CoA + CO2 + NADH + H+ (R00209, EC 1.2.1.104). Catalysed by pyruvate dehydrogenase E1 component subunit alpha: BK011_09855; pyruvate dehydrogenase E1 component subunit beta: BK011_09850; dihydrolipoyl dehydrogenase: BK011_09840; pyruvate dehydrogenase E2 component (dihydrolipoyllysine-residue acetyltransferase): BK011_09845.
* Pyruvate <=> Acetyl-CoA. 2 Reduced ferredoxin + Acetyl-CoA + CO2 + 2 H+ <=> 2 Oxidized ferredoxin + Pyruvate + CoA (R01196, EC 1.2.7.1, 1.2.7.11). Catalysed by 2-oxoglutarate/2-oxoacid ferredoxin oxidoreductase subunit alpha: BK011_07570; 2-oxoglutarate/2-oxoacid ferredoxin oxidoreductase subunit beta: BK011_07565; pyruvate-ferredoxin/flavodoxin oxidoreductase: BK011_08495.
* Oxaloacetate <=> Phosphoenolpyruvate. GTP + Oxaloacetate <=> GDP + Phosphoenolpyruvate + CO2 (R00431, EC 4.1.1.32). Catalysed by phosphoenolpyruvate carboxykinase (GTP): BK011_03200.
* Oxaloacetate <=> Phosphoenolpyruvate. ITP + Oxaloacetate <=> IDP + Phosphoenolpyruvate + CO2 (R00726, EC 4.1.1.32). Catalysed by phosphoenolpyruvate carboxykinase (GTP): BK011_03200.
* L-Tyrosine <=> 3-(4-Hydroxyphenyl)pyruvate. L-Tyrosine + 2-Oxoglutarate <=> 3-(4-Hydroxyphenyl)pyruvate + L-Glutamate (R00734, EC 2.6.1.9). Catalysed by histidinol-phosphate aminotransferase: BK011_09605.
* Dimethylallyl diphosphate <=> tRNA containing 6-isopentenyladenosine. Dimethylallyl diphosphate + tRNA adenine <=> Diphosphate + tRNA containing 6-isopentenyladenosine (R01122, EC 2.5.1.75). Catalysed by tRNA dimethylallyltransferase: BK011_04085.
* Dimethylallyl diphosphate <=> 1-Hydroxy-2-methyl-2-butenyl 4-diphosphate. Dimethylallyl diphosphate + 2 Oxidized ferredoxin + H2O <=> 1-Hydroxy-2-methyl-2-butenyl 4-diphosphate + 2 Reduced ferredoxin + 2 H+ (R08210, EC 1.17.7.4). Catalysed by 4-hydroxy-3-methylbut-2-en-1-yl diphosphate reductase: BK011_03010.
* L-Valine <=> 3-Methyl-2-oxobutanoic acid. L-Valine + H2O + NAD+ <=> 3-Methyl-2-oxobutanoic acid + Ammonia + NADH + H+ (R01434, EC 1.4.1.9). Catalysed by leucine dehydrogenase: BK011_07580.
* L-Isoleucine <=> (S)-3-Methyl-2-oxopentanoic acid. L-Isoleucine + NAD+ + H2O <=> (S)-3-Methyl-2-oxopentanoic acid + Ammonia + NADH + H+ (R02196, EC 1.4.1.9). Catalysed by leucine dehydrogenase: BK011_07580.
* 2-Oxoglutarate <=> Succinyl-CoA. 2 Reduced ferredoxin + Succinyl-CoA + CO2 + 2 H+ <=> 2 Oxidized ferredoxin + 2-Oxoglutarate + CoA (R01197, EC 1.2.7.11, 1.2.7.3). Catalysed by 2-oxoglutarate/2-oxoacid ferredoxin oxidoreductase subunit alpha: BK011_07570; 2-oxoglutarate/2-oxoacid ferredoxin oxidoreductase subunit beta: BK011_07565; 2-oxoglutarate ferredoxin oxidoreductase subunit delta: BK011_07575; 2-oxoglutarate ferredoxin oxidoreductase subunit gamma: BK011_07560.
* 2-Oxoglutarate <=> Succinyl-CoA. 2-Oxoglutarate + CoA + NAD+ <=> Succinyl-CoA + CO2 + NADH + H+ (R08549, EC 1.2.1.105). Catalysed by dihydrolipoyl dehydrogenase: BK011_09840.
* L-Glutamate <=> 2-Oxoglutarate. 2 L-Glutamate + NADP+ <=> L-Glutamine + 2-Oxoglutarate + NADPH + H+ (R00114, EC 1.4.1.13). Catalysed by glutamate synthase (NADPH) small chain: BK011_03315.
* 3-Phospho-D-glycerate <=> 3-Phospho-D-glyceroyl phosphate. ATP + 3-Phospho-D-glycerate <=> ADP + 3-Phospho-D-glyceroyl phosphate (R01512, EC 2.7.2.3). Catalysed by phosphoglycerate kinase: BK011_08385.
* 3-Phospho-D-glycerate <=> 3-Phosphonooxypyruvate. 3-Phospho-D-glycerate + NAD+ <=> 3-Phosphonooxypyruvate + NADH + H+ (R01513, EC 1.1.1.95). Catalysed by D-3-phosphoglycerate dehydrogenase / 2-oxoglutarate reductase: BK011_08680.
* L-Serine <=> Pyruvate. L-Serine <=> Pyruvate + Ammonia (R00220, EC 4.3.1.17). Catalysed by L-serine dehydratase: BK011_04690.
* O-Phospho-L-serine <=> 3-Phosphonooxypyruvate. O-Phospho-L-serine + 2-Oxoglutarate <=> 3-Phosphonooxypyruvate + L-Glutamate (R04173, EC 2.6.1.52). Catalysed by phosphoserine aminotransferase: BK011_08675.
* 2-Oxo-5-methylthiopentanoic acid <=> Homomethionine. 2-Oxo-5-methylthiopentanoic acid + L-Amino acid <=> Homomethionine + 2-Oxo acid (R08622, EC 2.6.1.-). Catalysed by branched-chain amino acid aminotransferase: BK011_02020.
* D-Glycerate <=> 2-Phospho-D-glycerate. D-Glycerate + ATP <=> 2-Phospho-D-glycerate + ADP (R08572, EC 2.7.1.165). Catalysed by glycerate 2-kinase: BK011_02525, BK011_02850.
* 2-Phospho-D-glycerate <=> Phosphoenolpyruvate. 2-Phospho-D-glycerate <=> Phosphoenolpyruvate + H2O (R00658, EC 4.2.1.11). Catalysed by enolase 1/2/3: BK011_04280.
* 2-Phospho-D-glycerate <=> 3-Phospho-D-glycerate (R01518, EC 5.4.2.12). Catalysed by 2,3-bisphosphoglycerate-independent phosphoglycerate mutase: BK011_04300.
* Ammonia <=> Carbamoyl phosphate. ATP + Ammonia + HCO3- <=> ADP + Carbamoyl phosphate + H2O (R00150, EC 2.7.2.2). Catalysed by carbamate kinase: BK011_05555.
* ATP + Glycerol <=> ADP + sn-Glycerol 3-phosphate (R00847, EC 2.7.1.30). Catalysed by glycerol kinase: BK011_06045.
* Links D-Glyceraldehyde and D-Glycerate. D-Glyceraldehyde + NAD+ + H2O <=> D-Glycerate + NADH + H+ (R01752, EC 1.2.1.3). Catalysed by aldehyde dehydrogenase (NAD+): BK011_10045.
* Phosphatidate <=> CDP-diacylglycerol. CTP + Phosphatidate <=> Diphosphate + CDP-diacylglycerol (R01799, EC 2.7.7.41). Catalysed by phosphatidate cytidylyltransferase: BK011_08145.
* Phosphatidate <=> 1-Acyl-sn-glycerol 3-phosphate. Phosphatidate + CoA <=> 1-Acyl-sn-glycerol 3-phosphate + Acyl-CoA (R02241, EC 2.3.1.51). Catalysed by 1-acyl-sn-glycerol-3-phosphate acyltransferase: BK011_05660.
* 1,2-Diacyl-sn-glycerol <=> Phosphatidate. ATP + 1,2-Diacyl-sn-glycerol <=> ADP + Phosphatidate (R02240, EC 2.7.1.107). Catalysed by diacylglycerol kinase (ATP): BK011_09770.
* sn-Glycerol 3-phosphate <=> Glycerone phosphate. sn-Glycerol 3-phosphate + NAD+ <=> Glycerone phosphate + NADH + H+ (R00842, EC 1.1.1.94). Catalysed by glycerol-3-phosphate dehydrogenase (NAD(P)+): BK011_06565.
* sn-Glycerol 3-phosphate <=> Glycerone phosphate. sn-Glycerol 3-phosphate + NADP+ <=> Glycerone phosphate + NADPH + H+ (R00844, EC 1.1.1.94). Catalysed by glycerol-3-phosphate dehydrogenase (NAD(P)+): BK011_06565.
* sn-Glycerol 3-phosphate <=> Glycerone phosphate. sn-Glycerol 3-phosphate + FAD <=> Glycerone phosphate + FADH2 (R00848, EC 1.1.5.3). Catalysed by glycerol-3-phosphate dehydrogenase: BK011_06030.
* sn-Glycerol 3-phosphate <=> 1-Acyl-sn-glycerol 3-phosphate. Acyl phosphate + sn-Glycerol 3-phosphate <=> 1-Acyl-sn-glycerol 3-phosphate + Orthophosphate (R12241, EC 2.3.1.275). Catalysed by acyl phosphate:glycerol-3-phosphate acyltransferase: BK011_05185.
* D-Ribulose 5-phosphate <=> D-Xylulose 5-phosphate (R01529, EC 5.1.3.1). Catalysed by ribulose-phosphate 3-epimerase: BK011_07285.
* D-Fructose 6-phosphate <=> D-Fructose 1,6-bisphosphate. ATP + D-Fructose 6-phosphate <=> ADP + D-Fructose 1,6-bisphosphate (R00756, EC 2.7.1.11). Catalysed by 6-phosphofructokinase 1: BK011_04805; ATP-dependent phosphofructokinase / diphosphate-dependent phosphofructokinase: BK011_04810.
* D-Fructose 1,6-bisphosphate <=> Glycerone phosphate + D-Glyceraldehyde 3-phosphate (R01068, EC 4.1.2.13). Catalysed by fructose-bisphosphate aldolase, class II: BK011_10365.
* D-Glyceraldehyde 3-phosphate <=> Glycerone phosphate (R01015, EC 5.3.1.1). Catalysed by triosephosphate isomerase (TIM): BK011_08370.
* D-Glyceraldehyde 3-phosphate <=> 3-Phospho-D-glyceroyl phosphate. D-Glyceraldehyde 3-phosphate + Orthophosphate + NAD+ <=> 3-Phospho-D-glyceroyl phosphate + NADH + H+ (R01061, EC 1.2.1.12). Catalysed by glyceraldehyde 3-phosphate dehydrogenase (phosphorylating): BK011_08250.
* D-Glyceraldehyde 3-phosphate + D-Fructose 6-phosphate <=> D-Erythrose 4-phosphate + D-Xylulose 5-phosphate. D-Fructose 6-phosphate + D-Glyceraldehyde 3-phosphate <=> D-Erythrose 4-phosphate + D-Xylulose 5-phosphate (R01067, EC 2.2.1.1). Catalysed by transketolase: BK011_00470, BK011_00475, BK011_00940.
* D-Glyceraldehyde 3-phosphate + Sedoheptulose 7-phosphate <=> D-Xylulose 5-phosphate + D-Ribose 5-phosphate. Sedoheptulose 7-phosphate + D-Glyceraldehyde 3-phosphate <=> D-Ribose 5-phosphate + D-Xylulose 5-phosphate (R01641, EC 2.2.1.1). Catalysed by transketolase: BK011_00470, BK011_00475, BK011_00940.
* D-Ribose 5-phosphate <=> 5-Phospho-alpha-D-ribose 1-diphosphate. ATP + D-Ribose 5-phosphate <=> AMP + 5-Phospho-alpha-D-ribose 1-diphosphate (R01049, EC 2.7.6.1). Catalysed by ribose-phosphate pyrophosphokinase: BK011_00140.
* D-Ribose 5-phosphate <=> D-Ribulose 5-phosphate (R01056, EC 5.3.1.6). Catalysed by ribose 5-phosphate isomerase B: BK011_01830.
* D-Fructose 6-phosphate <=> D-Fructose 1,6-bisphosphate. Diphosphate + D-Fructose 6-phosphate <=> Orthophosphate + D-Fructose 1,6-bisphosphate (R00764, EC 2.7.1.90). Catalysed by ATP-dependent phosphofructokinase / diphosphate-dependent phosphofructokinase: BK011_04810.
* 2-Oxoadipate <=> Glutaryl-CoA. 2-Oxoadipate + CoA + NAD+ <=> Glutaryl-CoA + CO2 + NADH + H+ (R01933, EC 1.2.1.-). Catalysed by dihydrolipoyl dehydrogenase: BK011_09840.
* Indole <=> L-Tryptophan. L-Serine + Indole <=> L-Tryptophan + H2O (R00674, EC 4.2.1.20). Catalysed by tryptophan synthase beta chain: BK011_07675.
* L-Arginine <=> L-Citrulline. L-Arginine + H2O <=> L-Citrulline + Ammonia (R00552, EC 3.5.3.6). Catalysed by arginine deiminase: BK011_07630.
* L-Arginine <=> Agmatine. L-Arginine <=> Agmatine + CO2 (R00566, EC 4.1.1.19). Catalysed by arginine decarboxylase: BK011_09875.
* Agmatine <=> Putrescine. Agmatine + H2O <=> Putrescine + Urea (R01157, EC 3.5.3.11). Catalysed by agmatinase: BK011_09870.
* Agmatine <=> N1-[(S)-3-amino-3-carboxypropyl]agmatine. N1-[(S)-3-amino-3-carboxypropyl]agmatine + NADP+ + H2O <=> Agmatine + L-Aspartate 4-semialdehyde + NADPH + H+ (R13291, EC 1.5.1.55). Catalysed by carboxyaminopropylagmatine dehydrogenase: BK011_09035.
* N1-[(S)-3-amino-3-carboxypropyl]agmatine <=> N1-(3-Aminopropyl)agmatine. N1-[(S)-3-amino-3-carboxypropyl]agmatine <=> N1-(3-Aminopropyl)agmatine + CO2 (R13284, EC 4.1.1.127). Catalysed by carboxyaminopropylagmatine decarboxylase: BK011_09040.
* Prephenate <=> 3-(4-Hydroxyphenyl)pyruvate. Prephenate + NAD+ <=> 3-(4-Hydroxyphenyl)pyruvate + CO2 + NADH + H+ (R01728, EC 1.3.1.12). Catalysed by prephenate dehydrogenase: BK011_04945.
* (S)-Malate <=> Fumarate. (S)-Malate <=> Fumarate + H2O (R01082, EC 4.2.1.2). Catalysed by fumarate hydratase subunit alpha: BK011_00700; fumarate hydratase subunit beta: BK011_00705.
* D-Glucose 1-phosphate <=> alpha-D-Glucose 6-phosphate (R00959, EC 5.4.2.2). Catalysed by phosphoglucomutase: BK011_05115.
* alpha-D-Glucose 6-phosphate <=> beta-D-Glucose 6-phosphate (R02739, EC 5.3.1.9). Catalysed by glucose-6-phosphate isomerase: BK011_00210.
* beta-D-Glucose 6-phosphate <=> D-Glucono-1,5-lactone 6-phosphate. beta-D-Glucose 6-phosphate + NADP+ <=> D-Glucono-1,5-lactone 6-phosphate + NADPH + H+ (R02736, EC 1.1.1.363, 1.1.1.49). Catalysed by glucose-6-phosphate 1-dehydrogenase: BK011_03485.
* 6-Phospho-D-gluconate <=> D-Ribulose 5-phosphate. 6-Phospho-D-gluconate + NADP+ <=> D-Ribulose 5-phosphate + CO2 + NADPH + H+ (R01528, EC 1.1.1.44). Catalysed by 6-phosphogluconate dehydrogenase: BK011_03490, BK011_08695.
* 6-Phospho-D-gluconate <=> D-Ribulose 5-phosphate. 6-Phospho-D-gluconate + NAD+ <=> D-Ribulose 5-phosphate + CO2 + NADH + H+ (R10221, EC 1.1.1.343). Catalysed by 6-phosphogluconate dehydrogenase: BK011_03490, BK011_08695.
* beta-D-Glucose 6-phosphate <=> D-Glucono-1,5-lactone 6-phosphate. beta-D-Glucose 6-phosphate + NAD+ <=> D-Glucono-1,5-lactone 6-phosphate + NADH + H+ (R10907, EC 1.1.1.363). Catalysed by glucose-6-phosphate 1-dehydrogenase: BK011_03485.
* alpha-D-Glucose 6-phosphate <=> beta-D-Fructose 6-phosphate (R02740, EC 5.3.1.9). Catalysed by glucose-6-phosphate isomerase: BK011_00210.
* alpha-D-Glucose 6-phosphate <=> D-Fructose 6-phosphate (R13199, EC 5.3.1.9). Catalysed by glucose-6-phosphate isomerase: BK011_00210.
* D-Glucose 1-phosphate <=> D-Glucose 6-phosphate (R08639, EC 5.4.2.2). Catalysed by phosphoglucomutase: BK011_05115.
* D-Glucose 6-phosphate <=> D-Glucose. ATP + D-Glucose <=> ADP + D-Glucose 6-phosphate (R00299, EC 2.7.1.2). Catalysed by glucokinase: BK011_01070.
* D-Glucose 6-phosphate <=> D-Fructose 6-phosphate (R00771, EC 5.3.1.9). Catalysed by glucose-6-phosphate isomerase: BK011_00210.
* 1D-myo-Inositol 3-phosphate <=> myo-Inositol. 1D-myo-Inositol 3-phosphate + H2O <=> myo-Inositol + Orthophosphate (R01187, EC 3.1.3.25). Catalysed by myo-inositol-1(or 4)-monophosphatase: BK011_02125.
* Starch <=> D-Glucose 1-phosphate. Starch + Orthophosphate <=> Amylose + D-Glucose 1-phosphate (R02111, EC 2.4.1.1). Catalysed by glycogen phosphorylase: BK011_07415; 4-alpha-glucanotransferase: BK011_07380; pullulanase: BK011_07405, BK011_07440.
* Starch <=> Maltose + Dextrin. Starch <=> Dextrin + Maltose (R02112, EC 3.2.1.1, 3.2.1.133). Catalysed by alpha-amylase: BK011_07515; cyclomaltodextrinase / maltogenic alpha-amylase / neopullulanase: BK011_07390, BK011_07410, BK011_09645.
* Maltodextrin <=> Maltose. Maltodextrin + H2O <=> Maltose (R11262, EC 3.2.1.1, 3.2.1.133). Catalysed by alpha-amylase: BK011_07515; cyclomaltodextrinase / maltogenic alpha-amylase / neopullulanase: BK011_07390, BK011_07410, BK011_09645.
* Aminofructose 6-phosphate <=> Iminoerythrose 4-phosphate. Aminofructose 6-phosphate + D-Ribose 5-phosphate <=> Iminoerythrose 4-phosphate + Sedoheptulose 7-phosphate (R06590, EC 2.2.1.1). Catalysed by transketolase: BK011_00470, BK011_00475, BK011_00940.
* AMP <=> ADP. ATP + AMP <=> 2 ADP (R00127, EC 2.7.4.3). Catalysed by adenylate kinase: BK011_01190.
* IMP <=> Xanthosine 5'-phosphate. IMP + NAD+ + H2O <=> Xanthosine 5'-phosphate + NADH + H+ (R01130, EC 1.1.1.205). Catalysed by IMP dehydrogenase: BK011_02325.
* Xanthosine 5'-phosphate <=> Xanthine. Xanthosine 5'-phosphate + Diphosphate <=> Xanthine + 5-Phospho-alpha-D-ribose 1-diphosphate (R02142, EC 2.4.2.8). Catalysed by hypoxanthine phosphoribosyltransferase: BK011_00770.
* Xanthosine 5'-phosphate <=> Xanthosine. Xanthosine 5'-phosphate + H2O <=> Xanthosine + Orthophosphate (R02719, EC 3.1.3.5). Catalysed by 5'/3'-nucleotidase: BK011_05740.
* Xanthosine <=> Xanthine. Xanthosine + Orthophosphate <=> Xanthine + alpha-D-Ribose 1-phosphate (R02297, EC 2.4.2.1). Catalysed by purine-nucleoside phosphorylase: BK011_08760; purine-nucleoside phosphorylase: BK011_05720, BK011_08020.
* L-Asparagine <=> L-Aspartate. L-Asparagine + H2O <=> L-Aspartate + Ammonia (R00485, EC 3.5.1.1). Catalysed by L-asparaginase: BK011_05300.
* (S)-Lactate <=> Pyruvate. (S)-Lactate + NAD+ <=> Pyruvate + NADH + H+ (R00703, EC 1.1.1.27). Catalysed by L-lactate dehydrogenase: BK011_05915.
* Ethanol <=> Acetaldehyde. Ethanol + NAD+ <=> Acetaldehyde + NADH + H+ (R00754, EC 1.1.1.1). Catalysed by acetaldehyde dehydrogenase / alcohol dehydrogenase: BK011_05395.
* L-Leucine <=> 4-Methyl-2-oxopentanoate. L-Leucine + H2O + NAD+ <=> 4-Methyl-2-oxopentanoate + Ammonia + NADH + H+ (R01088, EC 1.4.1.9). Catalysed by leucine dehydrogenase: BK011_07580.
* L-Leucine <=> 4-Methyl-2-oxopentanoate. L-Leucine + 2-Oxoglutarate <=> 4-Methyl-2-oxopentanoate + L-Glutamate (R01090, EC 2.6.1.42). Catalysed by branched-chain amino acid aminotransferase: BK011_02020.
* Butanoyl-CoA <=> Crotonoyl-CoA. Butanoyl-CoA + NAD+ <=> Crotonoyl-CoA + NADH + H+ (R01171, EC 1.3.1.44). Catalysed by enoyl-[acyl-carrier protein] reductase / trans-2-enoyl-CoA reductase (NAD+): BK011_02960.
* alpha-D-Glucose <=> beta-D-Glucose (R01602, EC 5.1.3.3). Catalysed by aldose 1-epimerase: BK011_05780.
* beta-D-Glucose <=> beta-D-Glucose 6-phosphate. ATP + beta-D-Glucose <=> ADP + beta-D-Glucose 6-phosphate (R01600, EC 2.7.1.2). Catalysed by glucokinase: BK011_01070.
* Apo-[acyl-carrier protein] <=> Acyl-carrier protein. CoA + Apo-[acyl-carrier protein] <=> Adenosine 3',5'-bisphosphate + Acyl-carrier protein (R01625, EC 2.7.8.7). Catalysed by holo-[acyl-carrier protein] synthase: BK011_00320.
* alpha-D-Glucose <=> alpha-D-Glucose 6-phosphate. ATP + alpha-D-Glucose <=> ADP + alpha-D-Glucose 6-phosphate (R01786, EC 2.7.1.2). Catalysed by glucokinase: BK011_01070.
* Prunasin <=> Mandelonitrile. Prunasin + H2O <=> Mandelonitrile + D-Glucose (R02558, EC 3.2.1.21). Catalysed by beta-glucosidase: BK011_00235, BK011_00800, BK011_09360.
* Prunasin <=> Amygdalin. Prunasin + D-Glucose <=> Amygdalin + H2O (R02985, EC 3.2.1.21). Catalysed by beta-glucosidase: BK011_00235, BK011_00800, BK011_09360.
* 1-(5'-Phosphoribosyl)-5-amino-4-(N-succinocarboxamide)-imidazole <=> 1-(5'-Phosphoribosyl)-5-amino-4-imidazolecarboxamide. 1-(5'-Phosphoribosyl)-5-amino-4-(N-succinocarboxamide)-imidazole <=> Fumarate + 1-(5'-Phosphoribosyl)-5-amino-4-imidazolecarboxamide (R04559, EC 4.3.2.2). Catalysed by adenylosuccinate lyase: BK011_02985.
* UDP-glucose <=> D-Glucose 1-phosphate. UTP + D-Glucose 1-phosphate <=> Diphosphate + UDP-glucose (R00289, EC 2.7.7.9). Catalysed by UTP--glucose-1-phosphate uridylyltransferase: BK011_00070.
* D-Fructose <=> D-Fructose 6-phosphate. ATP + D-Fructose <=> ADP + D-Fructose 6-phosphate (R00760, EC 2.7.1.4). Catalysed by fructokinase: BK011_09190.
* UDP-glucose <=> alpha,alpha'-Trehalose 6-phosphate. UDP-glucose + alpha-D-Glucose 6-phosphate <=> UDP + alpha,alpha'-Trehalose 6-phosphate (R02737, EC 2.4.1.15). Catalysed by trehalose 6-phosphate synthase/phosphatase: BK011_03885.
* alpha,alpha'-Trehalose 6-phosphate <=> alpha,alpha-Trehalose. alpha,alpha'-Trehalose 6-phosphate + H2O <=> alpha,alpha-Trehalose + Orthophosphate (R02778, EC 3.1.3.12). Catalysed by trehalose 6-phosphate synthase/phosphatase: BK011_03885.
* Enzyme N6-(dihydrolipoyl)lysine + NAD+ <=> Enzyme N6-(lipoyl)lysine + NADH + H+ (R07618, EC 1.8.1.4). Catalysed by dihydrolipoyl dehydrogenase: BK011_09840.

Other genes on the map
* BK011_04800: pyruvate, phosphate dikinase [K01006; EC 2.7.9.1]
* BK011_04900: hypothetical protein [K03621; EC 2.3.1.274]

Modules complete in this genome
* Cysteine biosynthesis, serine => cysteine (M00021)
* Histidine biosynthesis, PRPP => histidine (M00026)
